Purine synthesis in Homo sapiens
Subsystem of reconC (resendislab/Modeling_Heterogeneity_Cancer_Metabolism_MICOM), a genome-scale metabolic model of Homo sapiens. It holds 9 reactions and 5 genes.

reaction | equation | compartment | EC | gene rule | PMID
ADSL2: adenylosuccinate lyase | SAICAR(4-) → fumarate(2-) + 5-amino-1-(5-phospho-D-ribosyl)imidazole-4-carboxamide(2-) | cytoplasm | 4.3.2.2 | ADSL | 1302001, 2004782
AICART: phosphoribosylaminoimidazolecarboxamide formyltransferase | 10-formyltetrahydrofolate(2-) + 5-amino-1-(5-phospho-D-ribosyl)imidazole-4-carboxamide(2-) ⇌ 5-formamido-1-(5-phospho-D-ribosyl)imidazole-4-carboxamide(2-) + (6S)-5,6,7,8-tetrahydrofolate(2-) | cytoplasm | 2.1.2.3 | ATIC | 11948179, 14966129, 9378707
IMPC: IMP cyclohydrolase | H2O + IMP(2-) ⇌ 5-formamido-1-(5-phospho-D-ribosyl)imidazole-4-carboxamide(2-) | cytoplasm | 3.5.4.10 | ATIC | 11948179, 14966129, 9378707
GARFT: phosphoribosylglycinamide formyltransferase | 10-formyltetrahydrofolate(2-) + N(1)-(5-phospho-D-ribosyl)glycinamide(1-) ⇌ H+ + (6S)-5,6,7,8-tetrahydrofolate(2-) + N(2)-formyl-N(1)-(5-phospho-D-ribosyl)glycinamide(2-) | cytoplasm | 2.1.2.2 | GART | 12450384, 2183217, 9328467, 9473452
PRFGS: phosphoribosylformylglycinamidine synthase | H2O + ATP(4-) + L-glutamine + N(2)-formyl-N(1)-(5-phospho-D-ribosyl)glycinamide(2-) → ADP(3-) + H+ + phosphate + L-glutamate(1-) + 2-formamido-N(1)-(5-O-phosphonato-D-ribosyl)acetamidine | cytoplasm | 6.3.5.3 | PFAS | -
PRAGSr: phosphoribosylglycinamide synthase | ATP(4-) + glycine + 5-phospho-beta-D-ribosylaminium(1-) ⇌ ADP(3-) + H+ + phosphate + N(1)-(5-phospho-D-ribosyl)glycinamide(1-) | cytoplasm | 6.3.4.13 | GART | -
r0666: 2-(Formamido)-N1-(5-phosphoribosyl)acetamidine cyclo-ligase (ADP-forming) Purine metabolism EC:6.3.3.1 | ATP(4-) + 2-formamido-N(1)-(5-O-phosphonato-D-ribosyl)acetamidine ⇌ ADP(3-) + 2 H+ + phosphate + 5-amino-1-(5-phosphonato-D-ribosyl)imidazol-3-ium | cytoplasm | 6.3.3.1 | GART | 4084560
GLUPRT: glutamine phosphoribosyldiphosphate amidotransferase | H2O + 5-O-phosphonato-alpha-D-ribofuranosyl diphosphate(5-) + L-glutamine → L-glutamate(1-) + diphosphate(3-) + 5-phospho-beta-D-ribosylaminium(1-) | cytoplasm | 2.4.2.14 | PPAT | 8106516, 8380692, 9108165
ADNK3: adenosine kinase | adenosine + GTP(4-) → H+ + AMP(2-) + GDP(3-) | cytoplasm | - | - | 16816105

Genes: ADSL, ATIC, GART, PPAT, PFAS